Glyoxylate and dicarboxylate metabolism in Ligilactobacillus agilis DSM 20509
Subsystem of Lactobacillus agilis DSM 20509 (Tjmoutinho/Lactobacillus), a genome-scale metabolic model of Ligilactobacillus agilis DSM 20509. It holds 4 reactions and 3 genes.
The model file names no subsystems; reactions are grouped by the subsystem or pathway that their identifiers have in BiGG, VMH, KEGG or MetaCyc, so a group may be only a fragment of its pathway.

1. (R)-Glycerate:NAD+ oxidoreductase (rxn01280_c), EC 1.1.1.60
   NAD + Glycerate <=> NADH + H+ + Tartronate semialdehyde  (cytosol)
   Genes: 1423718_._3_._peg_._1367 or 1423718_._3_._peg_._1367

2. (R)-Glycerate:NADP+ oxidoreductase (rxn01281_c), EC 1.1.1.60
   NADP + Glycerate <=> NADPH + H+ + Tartronate semialdehyde  (cytosol)
   Genes: 1423718_._3_._peg_._1367 or 1423718_._3_._peg_._1367

3. glycine synthase (rxn00908_c), EC 1.4.4.2, 1.8.1.4, 2.1.2.10
   NAD + Glycine + Tetrahydrofolate <=> NADH + CO2 + NH3 + 5-10-Methylenetetrahydrofolate  (cytosol)
   Genes: 1423718_._3_._peg_._589

4. hydroxypyruvate carboxy-lyase (glycolaldehyde-forming) (rxn01014_c), EC 4.1.1.40
   H+ + Hydroxypyruvate <=> CO2 + Glycolaldehyde  (cytosol)
   Genes: 1423718_._3_._peg_._216